One subsystem of blankName (saracardoso/Metabolic_Models), a genome-scale metabolic model of Homo sapiens: 455 reactions and 65 genes (part 3 of 3).

305. RE3121R, EC 6.2.1.24
   H+ + NADPH + 3-oxo-docosa-7,10,13,16,19-all-cis-pentaenoyl-CoA <-> NADP+ + 3(S)-hydroxy-docosa-7,10,13,16,19-all-cis-pentaenoyl-CoA  (endoplasmic reticulum)
   Genes: ELOVL1
   Evidence: PMID 10970790

306. RE3122R, EC 1.2.1.48
   3(S)-hydroxy-docosa-7,10,13,16,19-all-cis-pentaenoyl-CoA <-> H2O + 2-trans-7,10,13,16,19-all-cis-docosahexaenoyl-CoA  (endoplasmic reticulum)
   Genes: ELOVL1
   Evidence: PMID 10970790

307. RE3119R, EC 1.14.11.18
   H+ + NADPH + 2-trans-7,10,13,16,19-all-cis-docosahexaenoyl-CoA <-> (7Z,10Z,13Z,16Z,19Z)-docosapentaenoyl-CoA + NADP+  (endoplasmic reticulum)
   Genes: ELOVL1
   Evidence: PMID 10970790

308. RE3147C
   (4Z,7Z,10Z,13Z,16Z,19Z)-docosahexaenoyl-CoA + 3 H+ + NADPH <-> (7Z,10Z,13Z,16Z)-docosatetraenoyl-CoA + NADP+  (cytosol)
   Evidence: PMID 10970790

309. RE3148C
   (7Z,10Z,13Z,16Z)-docosatetraenoyl-CoA + malonyl-CoA -> 3-oxo-tetracosa-9,12,15,18,21-all-cis-pentaenoyl-CoA + CO2 + CoA + H+  (cytosol)
   Genes: ELOVL5 or ELOVL4 or ELOVL6 or ELOVL2
   Evidence: PMID 10970790 Closed in the default model.

310. RE3147R
   (4Z,7Z,10Z,13Z,16Z,19Z)-docosahexaenoyl-CoA + 3 H+ + NADPH <-> (7Z,10Z,13Z,16Z)-docosatetraenoyl-CoA + NADP+  (endoplasmic reticulum)
   Genes: ELOVL1
   Evidence: PMID 10970790

311. RE3161R
   H+ + linoleoyl-CoA + malonyl-CoA -> CO2 + CoA + 3-oxoeicosa-cis,cis-11,14-dienoyl-CoA  (endoplasmic reticulum)
   Genes: ELOVL5 or ELOVL1 or ELOVL6 or ELOVL2
   Evidence: PMID 10970790

312. RE3162R
   H+ + NADPH + 3-oxoeicosa-cis,cis-11,14-dienoyl-CoA <-> NADP+ + (3S)-hydroxy-eicosa-cis,cis-11,14-dienoyl-CoA  (endoplasmic reticulum)
   Genes: ELOVL1
   Evidence: PMID 10970790

313. RE3163R
   (3S)-hydroxy-eicosa-cis,cis-11,14-dienoyl-CoA <-> H2O + trans,cis,cis-2,11,14-eicosatrienoyl-CoA  (endoplasmic reticulum)
   Genes: ELOVL1
   Evidence: PMID 10970790

314. RE3164R
   H+ + NADPH + trans,cis,cis-2,11,14-eicosatrienoyl-CoA <-> (11Z,14Z)-eicosadienoyl-CoA + NADP+  (endoplasmic reticulum)
   Genes: ELOVL1
   Evidence: PMID 10970790

315. RE3165R
   dihomo-gamma-linolenoyl-CoA + H+ + malonyl-CoA -> CO2 + CoA + 3-oxo-docosa-cis,cis,cis-10,13,16-trienoyl-CoA  (endoplasmic reticulum)
   Genes: ELOVL5 or ELOVL1 or ELOVL6 or ELOVL2
   Evidence: PMID 10970790

316. RE3166R, EC 6.2.1.3
   H+ + NADPH + 3-oxo-docosa-cis,cis,cis-10,13,16-trienoyl-CoA <-> NADP+ + 3(S)-hydroxy-10,13,16-all-cis-docosatrienoyl-CoA  (endoplasmic reticulum)
   Genes: ELOVL1
   Evidence: PMID 10970790

317. RE3167R, EC 1.3.1.70
   3(S)-hydroxy-10,13,16-all-cis-docosatrienoyl-CoA <-> H2O + trans,cis,cis,cis-2,10,13,16-docosatetraenoyl-CoA  (endoplasmic reticulum)
   Genes: ELOVL1
   Evidence: PMID 10970790

318. RE3168R, EC 2.3.1.16
   H+ + NADPH + trans,cis,cis,cis-2,10,13,16-docosatetraenoyl-CoA <-> 10,13,16-docosatrienoyl-CoA + NADP+  (endoplasmic reticulum)
   Genes: ELOVL1
   Evidence: PMID 10970790

319. Transport of 2-Methylcrotonoyl Coenzyme A into Cytosol
   tiglyl-CoA [mitochondria] <-> tiglyl-CoA [cytosol]
   Genes: DBI
   Evidence: PMID 20511713, 11859412, 16908521, 8001684

320. Transport of (R)-3-Hydroxybutanoyl Coenzyme A into Cytosol
   (R)-3-hydroxybutanoyl-CoA [mitochondria] <-> (R)-3-hydroxybutanoyl-CoA [cytosol]
   Genes: DBI
   Evidence: PMID 20511713, 11859412, 16908521, 8001684

321. Transport of Decenoyl Carnitine into Extra Cellular Space
   Decenoyl Carnitine [cytosol] -> Decenoyl Carnitine [extracellular]
   Evidence: PMID 19720082 Closed in the default model.

322. Transport of Butyryl Carnitine into the Extra Cellular Space, EC 1.1.1.62
   O-butanoylcarnitine [cytosol] -> O-butanoylcarnitine [extracellular]
   Evidence: PMID 19720082 Closed in the default model.

323. Transport of Octenoyl Carnitine into the Extra Cellular Space
   Octenoyl Carnitine [cytosol] -> Octenoyl Carnitine [extracellular]
   Evidence: PMID 12828998 Closed in the default model.

324. Transport of Octanoyl Carnitine into the Extra Cellular Space
   L-octanoylcarnitine [cytosol] -> L-octanoylcarnitine [extracellular]
   Evidence: PMID 19720082 Closed in the default model.

325. Transport of Decanoate (N-C10:0) into the E.R. by Diffusion
   decanoic acid [cytosol] -> decanoic acid [endoplasmic reticulum]
   Evidence: PMID 20086080, 16829065, 19801636, 10446294 Closed in the default model.

326. Fatty Acid Omega Oxidation (Mc10->W-Ohmc10), Endoplasmatic Reticulum
   H+ + NADPH + O2 + decanoic acid -> H2O + NADP+ + W-Hydroxydecanoicacid  (endoplasmic reticulum)
   Genes: CYP4F2 and CYP4F3 Closed in the default model.

327. Transport of W-Hydroxydecanoic Acid by Diffusion
   W-Hydroxydecanoicacid [endoplasmic reticulum] -> W-Hydroxydecanoicacid [cytosol]
   Evidence: PMID 10331655, 11478366 Closed in the default model.

328. Fatty Acid Omega Oxidation (W-Ohmc10->Dc10)
   H2O + 2 NAD+ + W-Hydroxydecanoicacid -> 3 H+ + 2 NADH + Sebacicacid  (cytosol)
   Genes: ALDH3A2 and ADH5 Closed in the default model.

329. Activation of Sebacic Acidd
   ATP + CoA + Sebacicacid -> AMP + PPi + Sebacoyl Coenzyme A  (cytosol)
   Evidence: PMID 16103133 Closed in the default model.

330. Transport of Sebacic Acid into Cytosol (Diffusion)
   Sebacicacid [peroxisome] <-> Sebacicacid [cytosol]
   Evidence: PMID 20086080, 16829065, 19801636, 10446294

331. Transport of Dodecenoyl Carnitine into Extra Cellular Space
   Dodecenoyl Carnitine [cytosol] -> Dodecenoyl Carnitine [extracellular]
   Evidence: PMID 20026021 Closed in the default model.

332. Transport of Decadienoyl Carnitine into the Extra Cellular Space
   Decadienoyl Carnitine [cytosol] -> Decadienoyl Carnitine [extracellular]
   Evidence: PMID 21215187 Closed in the default model.

333. Absorption Or Uptake of 13-Docosenoic Acid into Cells
   ATP [cytosol] + cis-erucic acid [extracellular] + CoA [cytosol] -> AMP [cytosol] + PPi [cytosol] + 13-Docosenoyl Coenzyme A [cytosol]
   Genes: SLC27A5 or SLC27A6 or SLC27A1 or SLC27A2 or SLC27A3 or SLC27A4
   Evidence: PMID 16868315, 17901542, 16357361, 17495600 Closed in the default model.

334. Transport of Docosanoic Acid by Diffusion
   behenic acid [cytosol] -> behenic acid [endoplasmic reticulum]
   Evidence: PMID 10331655, 11478365 Closed in the default model.

335. Fatty Acid Omega Oxidation by Hydroxylases (C22->C22Dc), Endoplasmatic Reticulum
   behenic acid + 2 H+ + 3 NADPH + 3 O2 -> 4 H2O + 3 NADP+ + Docosanedioicacid  (endoplasmic reticulum)
   Genes: CYP4F2 and CYP4F3
   Evidence: PMID 15716582, 19783438 Closed in the default model.

336. Transport of Docosanedioic Acid by Diffusion
   Docosanedioicacid [endoplasmic reticulum] -> Docosanedioicacid [cytosol]
   Evidence: PMID 10331655, 11478366 Closed in the default model.

337. Excretion of Docosanedioic Acid
   Docosanedioicacid [cytosol] -> Docosanedioicacid [extracellular]
   Evidence: PMID 15716582 Closed in the default model.

338. Fatty Acid Omega Oxidation (C22->W-Ohc22), Endoplasmatic Reticulum
   behenic acid + NADPH + O2 -> H2O + NADP+ + W-Hydroxydocosanoicacid  (endoplasmic reticulum)
   Genes: CYP4F2 and CYP4F3
   Evidence: PMID 15716582, 19783438 Closed in the default model.

339. Transport of W-Hydroxydocosanoic Acid by Diffusion
   W-Hydroxydocosanoicacid [endoplasmic reticulum] -> W-Hydroxydocosanoicacid [cytosol]
   Evidence: PMID 10331655, 11478366 Closed in the default model.

340. Fatty Acid Omega Oxidation (W-Ohc22->C22Dc)
   H2O + 2 NAD+ + W-Hydroxydocosanoicacid -> 2 H+ + 2 NADH + Docosanedioicacid  (cytosol)
   Genes: ALDH3A2 and ADH5
   Evidence: PMID 15716582 Closed in the default model.

341. Fatty Acid Beta Oxidation (C10:1->C8:0), Peroxisomal
   (2E)-decenoyl-CoA + CoA + H2O + NAD+ -> acetyl-CoA + H+ + NADH + octanoyl-CoA  (peroxisome)
   Genes: ACAA1 and EHHADH and HSD17B4
   Evidence: PMID 20558530

342. Fatty Acid Beta Xoidation (C12:1->C10), Peroxisomal
   (2E)-dodecenoyl-CoA + CoA + H2O + NAD+ -> acetyl-CoA + decanoyl-CoA + H+ + NADH  (peroxisome)
   Genes: ACAA1 and EHHADH and HSD17B4
   Evidence: PMID 10709653, 11296696, 11330072, 16766224

343. Fatty Acid Alpha Oxidation (2-Hydroxyphytanoyl Coenzyme A) (NADP), Peroxisomal
   2-hydroxyphytanoyl-CoA + H2O + NADP+ -> formyl-CoA + 2 H+ + NADPH + pristanic acid  (peroxisome)
   Genes: ALDH3A2 and HACL1
   Evidence: PMID 11356164, 8144536

344. Fatty Acid Alpha Oxidation (2-Hydroxyphytanoyl Coenzyme A) (NAD), Peroxisomal
   2-hydroxyphytanoyl-CoA + H2O + NAD+ -> formyl-CoA + 2 H+ + NADH + pristanic acid  (peroxisome)
   Genes: ALDH3A2 and HACL1
   Evidence: PMID 11591435

345. Fatty Acid Omega Oxidation (C16->W-Ohc16), Endoplasmatic Reticulum
   H+ + NADPH + O2 + palmitate -> H2O + NADP+ + 16-hydroxyhexadecanoic acid  (endoplasmic reticulum)
   Genes: CYP4F2 and CYP4F3
   Evidence: PMID 4703570, 9827430, 15060085 Closed in the default model.

346. Transport of W-Hydroxypalmitic Acid by Diffusion
   16-hydroxyhexadecanoic acid [endoplasmic reticulum] -> 16-hydroxyhexadecanoic acid [cytosol]
   Evidence: PMID 10331655, 11478366 Closed in the default model.

347. Fatty Acid Omega Oxidation (W-Ohc16->C16Dc)
   16-hydroxyhexadecanoic acid + H2O + 2 NAD+ -> 3 H+ + 2 NADH + Hexadecanediocacid  (cytosol)
   Genes: ALDH3A2 and ADH5
   Evidence: PMID 15060085, 4062873

348. Transport of Hexadecanedioc Acid by Diffusion
   Hexadecanediocacid [cytosol] -> Hexadecanediocacid [endoplasmic reticulum]
   Evidence: PMID 10331655, 11478366 Closed in the default model.

349. Fatty Acid Activation (C16Dc), Endoplasmatic Reticulum
   ATP + CoA + Hexadecanediocacid -> AMP + PPi + Hexadecanedioyl Coenzyme A  (endoplasmic reticulum)
   Genes: ACSL5
   Evidence: PMID 15060085, 4062873 Closed in the default model.

350. Transport of Hexadecanedioyl Coa
   Hexadecanedioyl Coenzyme A [endoplasmic reticulum] <-> Hexadecanedioyl Coenzyme A [cytosol]
   Genes: DBI
   Evidence: PMID 20511713, 11859412, 16908521, 8001684

351. Transport of Hexadecanedioyl Coa
   Hexadecanedioyl Coenzyme A [endoplasmic reticulum] -> Hexadecanedioyl Coenzyme A [peroxisome]
   Genes: DBI
   Evidence: PMID 20511713, 11859412, 16908521, 8001684

352. Fatty Acid Beta Oxidation (C16Dc->C14Dc), Peroxisomal
   CoA + H2O + NAD+ + O2 + Hexadecanedioyl Coenzyme A -> acetyl-CoA + H+ + H2O2 + NADH + Tetradecanedioyl Coenzyme A  (peroxisome)
   Genes: ACAA1 and EHHADH and HSD17B4 and ACOX1
   Evidence: PMID 15060085, 9827430

353. Fatty Acid Beta Oxidation (C14Dc->C12Dc), Peroxisomal
   CoA + H2O + NAD+ + O2 + Tetradecanedioyl Coenzyme A -> acetyl-CoA + H+ + H2O2 + NADH + Dodecanedioyl Coenzyme A  (peroxisome)
   Genes: ACAA1 and EHHADH and HSD17B4 and ACOX1
   Evidence: PMID 15060085, 9827430, 12651823

354. Thioesterification of Dodecanedioyl Coenzyme A for Release into Cytosol
   H2O + Dodecanedioyl Coenzyme A -> CoA + H+ + Dodecanedioic Acid  (peroxisome)
   Genes: ACOT8
   Evidence: PMID 15007068, 18538142, 16141203

355. Transport of Dodecanedioic Acid by Diffusion
   Dodecanedioic Acid [peroxisome] <-> Dodecanedioic Acid [cytosol]
   Evidence: PMID 20086080, 16829065, 19801636, 10446294

356. Activation of Dodecanedioic Acid
   ATP + CoA + Dodecanedioic Acid -> AMP + PPi + Dodecanedioyl Coenzyme A  (cytosol)
   Evidence: PMID 16103133 Closed in the default model.

357. Fatty Acid Beta Oxidation (C12Dc->C10Dc), Peroxisomal
   CoA + H2O + NAD+ + O2 + Dodecanedioyl Coenzyme A -> acetyl-CoA + H+ + H2O2 + NADH + Sebacoyl Coenzyme A  (peroxisome)
   Genes: ACAA1 and EHHADH and HSD17B4 and ACOX1
   Evidence: PMID 15060085, 9827430, 20543534

358. Fatty Acid Beta Oxidation (C10Dc->C8Dc)
   CoA + H2O + NAD+ + O2 + Sebacoyl Coenzyme A -> acetyl-CoA + H+ + H2O2 + NADH + Suberyl Coenzyme A  (peroxisome)
   Genes: ACAA1 and EHHADH and HSD17B4 and ACOX1
   Evidence: PMID 15060085, 9827430

359. Fatty Acid Beta Oxidation (C8Dc->C6Dc), Peroxisomal
   CoA + H2O + NAD+ + O2 + Suberyl Coenzyme A -> acetyl-CoA + H+ + H2O2 + NADH + Adipoyl Coenzyme A  (peroxisome)
   Genes: ACAA1 and EHHADH and HSD17B4 and ACOX1
   Evidence: PMID 15060085, 9827430

360. Production of Adipoyl Carnitine
   L-carnitine + Adipoyl Coenzyme A -> CoA + Adipoyl Carnitine  (peroxisome)
   Genes: CROT
   Evidence: PMID 15060085, 18264800, 20560540 Closed in the default model.

361. Transport of Adipoyl Carnitine into Cytosol
   Adipoyl Carnitine [peroxisome] -> Adipoyl Carnitine [cytosol]
   Genes: SLC25A20
   Evidence: PMID 18264800 Closed in the default model.

362. Thioesterification of Adipoyl Coenzyme A for Release into Cytosol
   H2O + Adipoyl Coenzyme A -> CoA + H+ + Adipic Acid  (peroxisome)
   Genes: ACOT8
   Evidence: PMID 15007068, 18538142, 16141203

363. Transport into Cytosol (Diffusion)
   Adipic Acid [peroxisome] <-> Adipic Acid [cytosol]
   Evidence: PMID 20086080, 16829065, 19801636, 10446294

364. Activation of Adipic Acid for Formation of Adipoyl Carnitine
   ATP + CoA + Adipic Acid -> AMP + PPi + Adipoyl Coenzyme A  (cytosol)
   Evidence: PMID 16103133 Closed in the default model.

365. Fatty Acid Beta Oxidation (C6Dc->C4Dc), Peroxisomal
   CoA + H2O + NAD+ + O2 + Adipoyl Coenzyme A -> acetyl-CoA + H+ + H2O2 + NADH + succinyl-CoA  (peroxisome)
   Genes: ACAA1 and EHHADH and HSD17B4 and ACOX1
   Evidence: PMID 15060085, 9827430

366. Production of Succinyl Carnitine
   L-carnitine + succinyl-CoA <-> CoA + Succinyl Carnitine  (peroxisome)
   Genes: CROT
   Evidence: PMID 15060085, 18264800, 20560540

367. Thioesterification of Succinyl Coenzyme A for Release into Cytosol
   H2O + succinyl-CoA -> CoA + H+ + succinate  (peroxisome)
   Genes: ACOT8 or ACOT4
   Evidence: PMID 15007068, 18538142, 16141203 Closed in the default model.

368. Formation of 3-Hydroxy-Adipoyl Coa, EC 1.3.3.6, 4.2.1.17
   H2O + O2 + Adipoyl Coenzyme A -> H2O2 + 3-Hydroxy-Adipoyl Coenzyme A  (peroxisome)
   Genes: (EHHADH and ACOX1) or (ECH1 and ACOX1)
   Evidence: PMID 2739576 Closed in the default model.

369. Formation of 3-Hydroxy-Adipate
   H2O + 3-Hydroxy-Adipoyl Coenzyme A -> CoA + H+ + 3-Hydroxy-Adipate  (peroxisome)
   Evidence: PMID 2739576 Closed in the default model.

370. Thioesterification of Suberyl Coenzyme A for Release into Cytosol
   H2O + Suberyl Coenzyme A -> CoA + H+ + Suberic Acid  (peroxisome)
   Genes: ACOT8
   Evidence: PMID 15007068, 18538142, 16141203

371. Transport of Suberic Acid into Cytosol (Diffusion)
   Suberic Acid [peroxisome] <-> Suberic Acid [cytosol]
   Evidence: PMID 20086080, 16829065, 19801636, 10446294

372. Activation of Suberic Acid for Formation of Suberyl Carnitine
   ATP + CoA + Suberic Acid -> AMP + PPi + Suberyl Coenzyme A  (cytosol)
   Evidence: PMID 16103133 Closed in the default model.

373. Production of Suberyl Carnitine
   L-carnitine + Suberyl Coenzyme A -> CoA + Suberyl Carnitine  (peroxisome)
   Genes: CROT
   Evidence: PMID 15060085, 18264800, 20560540 Closed in the default model.

374. Transport of Suberyl Carnitine into Cytosol
   Suberyl Carnitine [peroxisome] -> Suberyl Carnitine [cytosol]
   Genes: SLC25A20
   Evidence: PMID 18264800 Closed in the default model.

375. Formation of 3-Hydoxy-Suberyl Coa, EC 1.3.3.6, 4.2.1.17
   H2O + O2 + Suberyl Coenzyme A -> H2O2 + 3-Hydoxy-Suberyl Coenzyme A  (peroxisome)
   Genes: (EHHADH and ACOX1) or (ECH1 and ACOX1) Closed in the default model.

376. Formation of 3-Hydoxy-Suberic Acid
   H2O + 3-Hydoxy-Suberyl Coenzyme A -> CoA + H+ + 3-Hydoxy-Suberic Acid  (peroxisome) Closed in the default model.

377. Production of Sebacoyl Carnitine
   L-carnitine + Sebacoyl Coenzyme A -> CoA + Sebacoyl Carnitine  (peroxisome)
   Genes: CROT
   Evidence: PMID 15060085, 18264800, 20560540 Closed in the default model.

378. Transport of Sebacoyl Carnitine into Cytosol
   Sebacoyl Carnitine [peroxisome] -> Sebacoyl Carnitine [cytosol]
   Genes: SLC25A20
   Evidence: PMID 18264800 Closed in the default model.

379. Thioesterification of Sebacoylcoa for Release into Cytosol
   H2O + Sebacoyl Coenzyme A -> CoA + H+ + Sebacicacid  (peroxisome)
   Genes: ACOT8
   Evidence: PMID 15007068, 18538142, 16141203

380. Formation of 3-Hydroxy-Sebacoyl Coa, EC 1.3.3.6, 4.2.1.17
   H2O + O2 + Sebacoyl Coenzyme A -> H2O2 + 3-Hydroxy-Sebacoyl Coenzyme A  (peroxisome)
   Genes: (EHHADH and ACOX1) or (ECH1 and ACOX1)
   Evidence: PMID 8295400, 14708889, 1444166 Closed in the default model.

381. Formation of 3-Hydroxy-Sebacic Acid
   H2O + 3-Hydroxy-Sebacoyl Coenzyme A -> CoA + H+ + 3-Hydroxy-Sebacic Acid  (peroxisome)
   Evidence: PMID 8295400, 14708889, 1444166 Closed in the default model.

382. Production of Dodecanedioyl Carnitine
   L-carnitine + Dodecanedioyl Coenzyme A <-> CoA + Dodecanedioyl Carnitine  (peroxisome)
   Genes: CROT
   Evidence: PMID 15060085, 18264800, 20560540

383. Fatty Acid Beta Oxidation (C17->C15), Mitochondrial
   CoA + FAD + H2O + heptadecanoyl-CoA + NAD+ -> acetyl-CoA + FADH2 + H+ + NADH + pentadecanoyl-CoA  (mitochondria)
   Genes: ACADVL and HADHA and HADHB
   Evidence: PMID 18391478

384. Beta Oxidation of Long Chain Fatty Acid (Odd Chain), EC 1.3.99.3
   6 CoA + 6 FAD + 6 H2O + 6 NAD+ + pentadecanoyl-CoA -> 6 acetyl-CoA + 6 FADH2 + 6 H+ + 6 NADH + propanoyl-CoA  (mitochondria)
   Genes: ACADM or ACADS
   Evidence: PMID 2565344 Closed in the default model.

385. Fatty Acid Beta Oxidation (C15->C13), Mitochondrial
   CoA + FAD + H2O + NAD+ + pentadecanoyl-CoA -> acetyl-CoA + FADH2 + H+ + NADH + Tridecanoyl Coenzyme A  (mitochondria)
   Genes: ACADVL and HADHA and HADHB
   Evidence: PMID 18391478

386. Fatty Acid Beta Oxidation (C13->C11), Mitochondrial
   CoA + FAD + H2O + NAD+ + Tridecanoyl Coenzyme A -> acetyl-CoA + FADH2 + H+ + NADH + Undecanoyl Coenzyme A  (mitochondria)
   Genes: ACADVL and HADHA and HADHB
   Evidence: PMID 18391478

387. Fatty Acid Beta Oxidation (C11->C9), Mitochondrial
   CoA + FAD + H2O + NAD+ + Undecanoyl Coenzyme A -> acetyl-CoA + FADH2 + H+ + NADH + Nonanoyl Coenzyme A  (mitochondria)
   Genes: ACADM and ECHS1 and HADH and ACAA2
   Evidence: PMID 18391478

388. Fatty Acid Beta Oxidation (C9->C7), Mitochondrial
   CoA + FAD + H2O + NAD+ + Nonanoyl Coenzyme A -> acetyl-CoA + FADH2 + H+ + NADH + Heptanoyl Coenzyme A  (mitochondria)
   Genes: ACADM and ECHS1 and HADH and ACAA2
   Evidence: PMID 18391478

389. Fatty Acid Beta Oxidation (C7->C5), Mitochondrial
   CoA + FAD + H2O + NAD+ + Heptanoyl Coenzyme A -> acetyl-CoA + FADH2 + H+ + NADH + Pentanoyl Coenzyme A  (mitochondria)
   Genes: ACADM and ECHS1 and HADH and ACAA2
   Evidence: PMID 18391478

390. Fatty Acid Beta Oxidation (C5->C3), Mitochondrial
   CoA + FAD + H2O + NAD+ + Pentanoyl Coenzyme A -> acetyl-CoA + FADH2 + H+ + NADH + propanoyl-CoA  (mitochondria)
   Genes: ACADS and ECHS1 and HADH and ACAA2
   Evidence: PMID 10200137

391. Fatty Acid Beta Oxidation (C18:2->C16:2), Mitochondrial
   CoA + FAD + H2O + linoleoyl-CoA + NAD+ -> acetyl-CoA + FADH2 + H+ + NADH + 7,10-Hexadecadienoyl Coenzyme A  (mitochondria)
   Genes: ACADVL and HADHA and HADHB

392. Fatty Acid Beta Oxidation (C16:2->C14:2), Mitochondrial
   CoA + FAD + H2O + NAD+ + 7,10-Hexadecadienoyl Coenzyme A -> acetyl-CoA + FADH2 + H+ + NADH + 5,8-Tetradecadienoyl Coenzyme A  (mitochondria)
   Genes: ACADVL and HADHA and HADHB
   Evidence: PMID 20195903, 20490924, 17143551

393. Fatty Acid Beta Oxidation (C18:2->C18:2Oh), Mitochondrial
   FAD + H2O + linoleoyl-CoA -> FADH2 + 3-Hydroxyoctadecadienoyl Coenzyme A  (mitochondria)
   Genes: ACADVL and HADHA
   Evidence: PMID 9510849

394. Transport of 3-Hydroxyoctadecadienoyl Coenzyme A from Mitochondria into Cytosol
   3-Hydroxyoctadecadienoyl Coenzyme A [mitochondria] <-> 3-Hydroxyoctadecadienoyl Coenzyme A [cytosol]
   Genes: DBI
   Evidence: PMID 20511713, 11859412, 16908521, 8001684

395. Fatty Acid Beta Oxidation (C22:5->C22:6), Mitochondrial
   (4Z,7Z,10Z,13Z,16Z)-docosapentaenoyl-CoA + FAD -> FADH2 + 2,4,7,10,13,16-Docosahexenoyl Coenzyme A  (mitochondria)
   Genes: ACADVL
   Evidence: PMID 17374501

396. Fatty Acid Beta Oxidation (C22:6->C22:5), Mitochondrial
   H+ + NADPH + 2,4,7,10,13,16-Docosahexenoyl Coenzyme A -> NADP+ + 3,7,10,13,16-Docosapentenoyl Coenzyme A  (mitochondria)
   Genes: DECR1
   Evidence: PMID 7818482

397. Isomerization (C22:5), Mitochondrial
   3,7,10,13,16-Docosapentenoyl Coenzyme A -> 2,7,10,13,16-Docosapentenoyl Coenzyme A  (mitochondria)
   Genes: ECI1
   Evidence: PMID 15351645

398. Fatty Acid Beta Oxidation (C22:5->C20:4), Mitochondrial
   CoA + H2O + NAD+ + 2,7,10,13,16-Docosapentenoyl Coenzyme A -> acetyl-CoA + H+ + NADH + 5,8,11,14-Eicosatetraenoyl Coenzyme A  (mitochondria)
   Genes: HADHA and HADHB
   Evidence: PMID 20195903, 20490924, 17143551

399. Fatty Acid Beta Oxidation (C20:4->C18:4), Mitochondrial
   CoA + FAD + H2O + NAD+ + 5,8,11,14-Eicosatetraenoyl Coenzyme A -> acetyl-CoA + FADH2 + H+ + NADH + 3,6,9,12-Octadecatetraenoyl Coenzyme A  (mitochondria)
   Genes: ACADVL and HADHA and HADHB
   Evidence: PMID 20195903, 20490924, 17143551

400. Isomerization of (C18:4), Mitochondrial
   3,6,9,12-Octadecatetraenoyl Coenzyme A -> 2,6,9,12-Octadecatetraenoyl Coenzyme A  (mitochondria)
   Genes: ECI1
   Evidence: PMID 15351645

401. Fatty Acid Beta Oxidation (C18:4->C16:3), Mitochondrial
   CoA + H2O + NAD+ + 2,6,9,12-Octadecatetraenoyl Coenzyme A -> acetyl-CoA + H+ + NADH + 4,7,10-Hexadecatrienoyl Coenzyme A  (mitochondria)
   Genes: HADHA and HADHB
   Evidence: PMID 20195903, 20490924, 17143551

402. Fatty Acid Beta Oxidation (C22:6->C22:7), Mitochondrial
   (4Z,7Z,10Z,13Z,16Z,19Z)-docosahexaenoyl-CoA + FAD -> FADH2 + 2,4,7,10,13,16,19-Docosaheptenoyl Coenzyme A  (mitochondria)
   Genes: ACADVL
   Evidence: PMID 17374501

403. Fatty Acid Beta Oxidation (C22:7->C22:6), Mitochondrial
   H+ + NADPH + 2,4,7,10,13,16,19-Docosaheptenoyl Coenzyme A -> NADP+ + 3,7,10,13,16,19-Docosahexenoyl Coenzyme A  (mitochondria)
   Genes: DECR1
   Evidence: PMID 7818482

404. Isomerization (C22:6), Mitochondrial
   3,7,10,13,16,19-Docosahexenoyl Coenzyme A -> 2,7,10,13,16,19-Docosahexenoyl Coenzyme A  (mitochondria)
   Genes: ECI1
   Evidence: PMID 15351645

405. Fatty Acid Beta Oxidation (C22:6->C20:5), Mitochondrial
   CoA + H2O + NAD+ + 2,7,10,13,16,19-Docosahexenoyl Coenzyme A -> acetyl-CoA + H+ + NADH + 5,8,11,14,17-Eicosapentenoyl Coenzyme A  (mitochondria)
   Genes: ACADVL and HADHA and HADHB
   Evidence: PMID 20195903, 20490924, 17143551

406. Fatty Acid Beta Oxidation (C20:5->C18:5), Mitochondrial
   CoA + FAD + H2O + NAD+ + 5,8,11,14,17-Eicosapentenoyl Coenzyme A -> acetyl-CoA + FADH2 + H+ + NADH + 3,6,9,12,15-Octadecapentenoyl Coenzyme A  (mitochondria)
   Genes: ACADVL and HADHA and HADHB
   Evidence: PMID 20195903, 20490924, 17143551

407. Isomerization (C18:5), Mitochondrial
   3,6,9,12,15-Octadecapentenoyl Coenzyme A -> 2,6,9,12,15-Octadecapentenoyl Coenzyme A  (mitochondria)
   Genes: ECI1
   Evidence: PMID 15351645

408. Fatty Acid Beta Oxidation (C18:5->C16:4), Mitochondrial
   CoA + H2O + NAD+ + 2,6,9,12,15-Octadecapentenoyl Coenzyme A -> acetyl-CoA + H+ + NADH + 4,7,10,13-Hexadecatetraenoyl Coenzyme A  (mitochondria)
   Genes: ACADVL and HADHA and HADHB
   Evidence: PMID 20195903, 20490924, 17143551

409. Hydrolysis of 5, 8, 11, 14, 17-Eicosapentenoylcoa to 5, 8, 11, 14, 17-Eicosapentenoic Acid, EC 3.1.2.2
   H2O + 5,8,11,14,17-Eicosapentenoyl Coenzyme A -> CoA + H+ + 5,8,11,14,17-Eicosapentenoic Acid  (mitochondria)
   Genes: ACOT7 or ACOT8 or ACOT13 or ACOT2
   Evidence: PMID 11755680 Closed in the default model.

410. Fatty Acid Beta Oxidation (C24:1->C22:1), Peroxisomal
   (15Z)-tetracosenoyl-CoA + CoA + H2O + NAD+ + O2 -> acetyl-CoA + H+ + H2O2 + NADH + 13-Docosenoyl Coenzyme A  (peroxisome)
   Genes: ACAA1 and EHHADH and HSD17B4 and ACOX1
   Evidence: PMID 20626744

411. Fatty Acid Beta Oxidation (C22:1->C20:1), Peroxisomal
   CoA + H2O + NAD+ + O2 + 13-Docosenoyl Coenzyme A -> acetyl-CoA + H+ + H2O2 + NADH + 11-Eicosenoyl Coenzyme A  (peroxisome)
   Genes: ACAA1 and EHHADH and HSD17B4 and ACOX1
   Evidence: PMID 20626744

412. Fatty Acid Beta Xoidation (C20:1->C18:1), Peroxisomal
   CoA + H2O + NAD+ + O2 + 11-Eicosenoyl Coenzyme A -> acetyl-CoA + H+ + H2O2 + NADH + 9-Octadecenoyl Coenzyme A  (peroxisome)
   Genes: ACAA1 and EHHADH and HSD17B4 and ACOX1
   Evidence: PMID 20626744, 3821403

413. Fatty Acid Beta Xoidation (C18:1->C16:1), Peroxisomal
   CoA + H2O + NAD+ + O2 + 9-Octadecenoyl Coenzyme A -> acetyl-CoA + H+ + H2O2 + NADH + 7-Hexadecenoyl Coenzyme A  (peroxisome)
   Genes: ACAA1 and EHHADH and HSD17B4 and ACOX1
   Evidence: PMID 10709653, 11296696, 11330072, 16766224, 3821403

414. Fatty Acid Beta Xoidation (C16:1->C14:1), Peroxisomal
   CoA + H2O + NAD+ + O2 + 7-Hexadecenoyl Coenzyme A -> acetyl-CoA + H+ + H2O2 + NADH + 5-Tetradecenoyl Coenzyme A  (peroxisome)
   Genes: ACAA1 and EHHADH and HSD17B4 and ACOX1
   Evidence: PMID 10709653, 11296696, 11330072, 16766224

415. Fatty Acid Beta Xoidation (C14:1->C12:1), Peroxisomal
   CoA + H2O + NAD+ + O2 + 5-Tetradecenoyl Coenzyme A -> (3Z)-dodecenoyl-CoA + acetyl-CoA + H+ + H2O2 + NADH  (peroxisome)
   Genes: ACAA1 and EHHADH and HSD17B4 and ACOX1
   Evidence: PMID 10709653, 11296696, 11330072, 16766224

416. Fatty Acid Beta Oxidation (C5->C5Oh), Mitochondrial
   3-methylcrotonyl-CoA + H2O -> 3-Hydroxyisovaleryl Coenzyme A  (mitochondria)
   Evidence: PMID 8582058

417. Transport of 3-Hydroxyisovalerylcoa from Mitochondria into the Cytosol
   3-Hydroxyisovaleryl Coenzyme A [mitochondria] <-> 3-Hydroxyisovaleryl Coenzyme A [cytosol]
   Genes: DBI
   Evidence: PMID 20511713, 11859412, 16908521, 8001684

418. Fatty Acid Beta Oxidation Trans (C18:2->C16:2), Mitochondrial
   (6Z,9Z)-octadecadienoyl-CoA + CoA + FAD + H2O + NAD+ -> acetyl-CoA + FADH2 + H+ + NADH + Trans7,10-Hexadecadienoyl Coenzyme A  (mitochondria)
   Genes: ACADVL and HADHA and HADHB
   Evidence: PMID 20195903, 20490924, 17143551

419. Fatty Acid Beta Oxidation (C16:2->C16:2Oh), Mitochondrial
   FAD + H2O + Trans7,10-Hexadecadienoyl Coenzyme A -> FADH2 + 3-Hydroxy Trans7,10-Hexadecadienoyl Coenzyme A  (mitochondria)
   Genes: ACADVL and HADHA
   Evidence: PMID 21281499

420. Transport of 3-Hydroxy Trans7, 10-Hexadecadienoylcoa from Mitochondria into Cytosol
   3-Hydroxy Trans7,10-Hexadecadienoyl Coenzyme A [mitochondria] <-> 3-Hydroxy Trans7,10-Hexadecadienoyl Coenzyme A [cytosol]
   Genes: DBI
   Evidence: PMID 20511713, 11859412, 16908521, 8001684

421. Fatty Acid Beta Oxidation Trans (C16:2->C14:2), Mitochondrial
   CoA + FAD + H2O + NAD+ + Trans7,10-Hexadecadienoyl Coenzyme A -> acetyl-CoA + FADH2 + H+ + NADH + Trans5,8Tetradecadienoyl Coenzyme A  (mitochondria)
   Genes: ACADVL and HADHA and HADHB
   Evidence: PMID 20195903, 20490924, 17143551

422. Fatty Acid Beta Oxidation (C14:2->C14:2Oh), Mitochondrial
   FAD + H2O + Trans5,8Tetradecadienoyl Coenzyme A -> FADH2 + 3-Hydroxy Trans5,8Tetradecadienoyl Coenzyme A  (mitochondria)
   Genes: ACADVL and HADHA
   Evidence: PMID 21281499

423. Transport of 3-Hydroxytetradeca Dienoyl Coenzyme A from Mitochondria into Cytosol
   3-Hydroxy Trans5,8Tetradecadienoyl Coenzyme A [mitochondria] <-> 3-Hydroxy Trans5,8Tetradecadienoyl Coenzyme A [cytosol]
   Genes: DBI
   Evidence: PMID 20511713, 11859412, 16908521, 8001684

424. Fatty Acid Beta Oxidation Trans (C14:2->C12:2), Mitochondrial
   CoA + FAD + H2O + NAD+ + Trans5,8Tetradecadienoyl Coenzyme A -> acetyl-CoA + FADH2 + H+ + NADH + Trans3,6Dodecadienoyl Coenzyme A  (mitochondria)
   Genes: ACADVL and HADHA and HADHB
   Evidence: PMID 20195903, 20490924, 17143551

425. Isomerization Trans (C12:2), Mitochondrial
   Trans3,6Dodecadienoyl Coenzyme A -> Trans2,6Dodecadienoyl Coenzyme A  (mitochondria)
   Genes: ECI1
   Evidence: PMID 15351645

426. Fatty Acid Beta Oxidation Trans (C12:2->C10:1), Mitochondrial
   CoA + H2O + NAD+ + Trans2,6Dodecadienoyl Coenzyme A -> acetyl-CoA + H+ + NADH + Trans4Decenoyl Coenzyme A  (mitochondria)
   Genes: ECHS1 and HADH and ACAA2
   Evidence: PMID 20195903, 20490924, 17143551

427. Fatty Acid Beta Oxidation Trans (C10:1->C10:2), Mitochondrial
   FAD + Trans4Decenoyl Coenzyme A -> FADH2 + Cis2Trans4Decadienoyl Coenzyme A  (mitochondria)
   Genes: ACADM
   Evidence: PMID 15337167

428. Fatty Acid Beta Oxidation Trans (C10:2->C10:1), Mitochondrial
   H+ + NADPH + Cis2Trans4Decadienoyl Coenzyme A -> NADP+ + trans-3-decenoyl-CoA  (mitochondria)
   Genes: DECR1
   Evidence: PMID 7818482

429. Hydrolysis of Trans7, 10-Hexadecadienoylcoa to 7Z, 10Z-Hexadecadienoic Acid, EC 3.1.2.2
   H2O + Trans7,10-Hexadecadienoyl Coenzyme A -> CoA + H+ + 7Z,10Z-Hexadecadienoic Acid  (mitochondria)
   Genes: ACOT7 or ACOT8 or ACOT13 or ACOT2
   Evidence: PMID 11755680 Closed in the default model.

430. Transport of Glutaryl Coenzyme A from Mitochondria into Cytosol
   glutaryl-CoA [mitochondria] <-> glutaryl-CoA [cytosol]
   Genes: DBI
   Evidence: PMID 20511713, 11859412, 16908521, 8001684

431. Transport of Isovaleryl Coenzyme A from Mitochondria into Cytosol
   isovaleryl-CoA [mitochondria] -> isovaleryl-CoA [cytosol]
   Genes: DBI
   Evidence: PMID 20511713, 11859412, 16908521, 8001684

432. Uptake of Vaccenic Acid
   ATP [cytosol] + cis-vaccenic acid [extracellular] + CoA [cytosol] -> AMP [cytosol] + PPi [cytosol] + 11-Octadecenoyl Coenzyme A [cytosol]
   Genes: SLC27A5 or SLC27A6 or SLC27A1 or SLC27A2 or SLC27A3 or SLC27A4
   Evidence: PMID 16868315, 17901542, 16357361, 17495600

433. Transport of 3-Hydroxy-Octadecenoyl Carnitine into Extra Cellular Space
   3-Hydroxy-Octadecenoyl Carnitine [cytosol] -> 3-Hydroxy-Octadecenoyl Carnitine [extracellular]
   Evidence: PMID 19720082 Closed in the default model.

434. Activation of Succinate
   ATP + CoA + succinate -> AMP + PPi + succinyl-CoA  (cytosol)
   Evidence: PMID 16103133

435. Transport of Myristoyl Carnitine into Extra Cellular Space
   tetradecenoylcarnitine(5) [cytosol] -> tetradecenoylcarnitine(5) [extracellular]
   Evidence: PMID 19720082 Closed in the default model.

436. Transport of Tetradecenoyl Carnitine into Extra Cellular Space
   Tetradecenoyl Carnitine [cytosol] -> Tetradecenoyl Carnitine [extracellular]
   Evidence: PMID 19720082 Closed in the default model.

437. Acylcoa Hydrolase, Cis, Cis-11, 14-Eicosadienoyl Coenzyme A, EC 3.1.2.2
   (11Z,14Z)-eicosadienoyl-CoA + H2O -> CoA + H+ + Cis,Cis-11,14-Eicosadienoic Acid  (cytosol)

438. Acylcoa Hydrolase, Cytosolic, EC 3.1.2.2
   H2O + hexanoyl-CoA -> CoA + H+ + Hexanoate (N-C6:0)  (cytosol) Closed in the default model.

439. Hydrolysis of Tetradecadienoyl Coenzyme A to Cis-5, 8-Tetradecadienoic Acid, EC 3.1.2.2
   H2O + Tetradecadienoyl Coenzyme A -> CoA + H+ + Cia-5,8, Tetradecadienoic Acid  (cytosol) Closed in the default model.

440. Hydrolysis of Fatty Acyl Coenzyme A (14:1)
   H2O + Tetradecenoyl Coenzyme A (N-C14:1) -> (9E)-tetradecenoic acid + CoA + H+  (cytosol)
   Genes: ACOT1 Closed in the default model.

441. Formation of Hexanoic Acid
   H2O + hexanoyl-CoA -> CoA + H+ + hexanoic acid  (cytosol)
   Evidence: PMID 8371066 Closed in the default model.

442. Formation of 5-Hydroxy-Hexanoate
   H+ + hexanoic acid + NADPH + O2 -> H2O + NADP+ + 5-Hydroxyhexanoic Acid  (cytosol)
   Evidence: PMID 8371066 Closed in the default model.

443. Formation of 7-Hydroxy-Octanoate
   H+ + NADPH + O2 + octanoic acid -> H2O + NADP+ + 7-Hydroxy-Octanoate  (cytosol)
   Evidence: PMID 8799296, 2094705 Closed in the default model.

444. Formation of Ethylmalonyl Coa
   butyryl-CoA + CO2 -> H+ + Ethylmalonyl Coenzyme A  (cytosol)
   Evidence: PMID 500826, 8283379, 22133302, 8725270 Closed in the default model.

445. Formation of Ethylmalonic Acid
   H2O + Ethylmalonyl Coenzyme A -> CoA + H+ + Ethylmalonic Acid  (cytosol)
   Evidence: PMID 500826, 8283379, 22133302, 8725270 Closed in the default model.

446. Formation of Methyl-Succinyl Coa, EC 1.1.1.27
   Ethylmalonyl Coenzyme A -> Methyl-Succinyl Coenzyme A  (cytosol)
   Evidence: PMID 8799296, 2094705 Closed in the default model.

447. Formation of Methyl-Succinate
   H2O + Methyl-Succinyl Coenzyme A -> CoA + H+ + Methyl-Succinate  (cytosol)
   Evidence: PMID 8799296, 2094705 Closed in the default model.

448. Dehydrogenation of Heptadecanoyl Coa, EC 1.3.8.8
   FAD + heptadecanoyl-CoA -> FADH2 + Trans-Delta-2-Heptadecanoyl Coenzyme A  (mitochondria)
   Genes: ACADL Closed in the default model.

449. Hydrolysis of Heptadecenoyl Coa, EC 3.1.2.2
   H2O + Trans-Delta-2-Heptadecanoyl Coenzyme A -> CoA + H+ + Trans-Delta-2-Heptadecanoic Acid  (mitochondria)
   Genes: ACOT7 or ACOT8 or ACOT13 or ACOT2
   Evidence: PMID 11755680 Closed in the default model.

450. Hydrolysis of Trans, Cis, Cis-2, 11, 14-Eicosatrienoyl Coenzyme A to Trans, Cis, Cis-2, 11, 14-Eicosatrienoic Acid, EC 3.1.2.2
   H2O + trans,cis,cis-2,11,14-eicosatrienoyl-CoA -> CoA + H+ + Trans,Cis,Cis-2,11,14-Eicosatrienoic Acid  (cytosol)
   Genes: ACOT7 or ACOT13 or ACOT11 or ACOT1
   Evidence: PMID 11755680 Closed in the default model.

451. Electron Transfer Flavoprotein
   FADH2 + Electron Transfer Flavoprotein Oxidized -> FAD + Electron Transfer Flavoprotein Reduced  (mitochondria)
   Genes: ETFB and ETFA
   Evidence: PMID 3170610, 7601336

452. Electron Transfer Flavoprotein-Ubiquinone Oxidoreductase, EC 1.5.5.1
   ubiquinone + Electron Transfer Flavoprotein Reduced -> ubiquinol + Electron Transfer Flavoprotein Oxidized  (mitochondria)
   Genes: ETFDH
   Evidence: PMID 10444348, 12049629

453. Peroxisomal Acyl Coenzyme A Thioesterase
   H2O + phytanoyl-CoA -> CoA + H+ + Phytanate  (peroxisome)
   Genes: ACOT2
   Evidence: PMID 10944470 Closed in the default model.

454. Fatty Acid Activation (C16Br), Peroxisomal
   ATP + CoA + Phytanate -> AMP + phytanoyl-CoA + PPi  (peroxisome)
   Genes: SLC27A2
   Evidence: PMID 11591435 Closed in the default model.

Boundary reactions, extracellular, both ways: Cis,Cis-11,14-Eicosadienoic Acid.

Subsystem: Fatty acid oxidation